De Novo Triacylglycerol Biosynthesis TG(24:0/20:2(11Z,14Z)/16:1(9Z)) (SMP0036996, PW037898)

Organism: Homo sapiens
Category: Metabolic

Description:
A triglyceride (TG, triacylglycerol, TAG, or triacylglyceride) is an ester derived from glycerol and three fatty acids. Triglycerides are the main constituents of body fat in humans and other animals, as well as vegetable fat. They are also present in the blood to enable the bidirectional transference of adipose fat and blood glucose from the liver, and are a major component of human skin oils. (Wikipedia) De novo biosynthesis of triglycerides is also known as the phosphatidic acid pathway, and it is mainly associated with the liver and adipose tissue. All membrane-localized enzymes are coloured dark green in the image. First, dihydroxyacetone phosphate (or glycerone phosphate) from glycolysis is used by the cytosolic enzyme glycerol-3-phosphate dehydrogenase [NAD(+)] to synthesize sn-glycerol 3-phosphate. Second, the mitochondrial outer membrane enzyme glycerol-3-phosphate acyltransferase esterifies an acyl-group to the sn-1 position of sn-glycerol 3-phosphate to form 1-acyl-sn-glycerol 3-phosphate (lysophosphatidic acid or LPA). The next three steps are localized to the endoplasmic reticulum membrane. The enzyme 1-acyl-sn-glycerol-3-phosphate acyltransferase converts LPA into phosphatidic acid (1,2-diacyl-sn-glycerol 3-phosphate) by esterifying an acyl-group to the sn-2 position of the glycerol backbone. Next, magnesium-dependent phosphatidate phosphatase catalyzes the conversion of phosphatidic acid into diacylglycerol. Last, the enzyme diacylglycerol O-acyltransferase synthesizes triacylglycerol from diacylglycerol and a fatty acyl-CoA.

Proteins:
Glycerol-3-phosphate acyltransferase 1, mitochondrial (GPAM, Q9HCL2); Glycerol-3-phosphate dehydrogenase [NAD(+)], cytoplasmic (GPD1, P21695); 1-acyl-sn-glycerol-3-phosphate acyltransferase alpha (AGPAT1, Q99943); Diacylglycerol O-acyltransferase 1 (DGAT1, O75907); Phosphatidate phosphatase LPIN1 (LPIN1, Q14693)

Metabolites:
Coenzyme A; DG(24:0/20:2(11Z,14Z)/0:0); Dihydroxyacetone phosphate; Eicosadienoyl-CoA; Glycerol 3-phosphate; Hydrogen Ion; LPA(24:0/0:0); NAD; NADH; PA(24:0/20:2(11Z,14Z)); Palmitoleyl-CoA; Phosphate; TG(24:0/20:2(11Z,14Z)/16:1(9Z)); Tetracosanoyl-CoA; Water

Steps:
1. NADH + Dihydroxyacetone phosphate + Hydrogen Ion => NAD + Glycerol 3-phosphate; catalyst: Glycerol-3-phosphate dehydrogenase [NAD(+)], cytoplasmic (GPD1)
2. Tetracosanoyl-CoA + Glycerol 3-phosphate => Coenzyme A + LPA(24:0/0:0); catalyst: Glycerol-3-phosphate acyltransferase 1, mitochondrial (GPAM)
3. LPA(24:0/0:0) + Eicosadienoyl-CoA => Coenzyme A + PA(24:0/20:2(11Z,14Z)); catalyst: 1-acyl-sn-glycerol-3-phosphate acyltransferase alpha (AGPAT1)
4. Water + PA(24:0/20:2(11Z,14Z)) => Phosphate + DG(24:0/20:2(11Z,14Z)/0:0); catalyst: Phosphatidate phosphatase LPIN1 (LPIN1)
5. Palmitoleyl-CoA + DG(24:0/20:2(11Z,14Z)/0:0) => TG(24:0/20:2(11Z,14Z)/16:1(9Z)) + Coenzyme A; catalyst: Diacylglycerol O-acyltransferase 1 (DGAT1)

Linked pathways:
Glycolysis via Dihydroxyacetone phosphate

References:
PMID 18238778, PMID 21873652, PMID 16214399, PMID 8944226, PMID 24549054, PMID 7772607, PMID 14702039, PMID 17974005